Pathway: Metabolic pathways - Budorcas taxicolor (takin) (part 12 of 15)
KEGG pathway btax01100
Organism: Budorcas taxicolor (takin) (Eukaryotes > Animals > Mammals > Artiodactyla)
The steps and any description are KEGG's general ones. This genome's genes are matched to them by orthology.

## Further reactions
- 3,4-Dihydroxymandelaldehyde <=> 3,4-Dihydroxymandelate. 3,4-Dihydroxymandelaldehyde + NAD+ + H2O <=> 3,4-Dihydroxymandelate + NADH + H+ (R04882, EC 1.2.1.5). Catalysed by aldehyde dehydrogenase (NAD(P)+): ALDH3A1, ALDH3B1, 128068951.
- 3,4-Dihydroxymandelate <=> 3-Methoxy-4-hydroxymandelate. S-Adenosyl-L-methionine + 3,4-Dihydroxymandelate <=> S-Adenosyl-L-homocysteine + 3-Methoxy-4-hydroxymandelate (R04887, EC 2.1.1.6). Catalysed by catechol O-methyltransferase: 128060034, COMT.
- 3,4-Dihydroxymandelaldehyde <=> 3,4-Dihydroxymandelate. 3,4-Dihydroxymandelaldehyde + NADP+ + H2O <=> 3,4-Dihydroxymandelate + NADPH + H+ (R04883, EC 1.2.1.5). Catalysed by aldehyde dehydrogenase (NAD(P)+): ALDH3A1, ALDH3B1, 128068951.
- L-Noradrenaline <=> L-Normetanephrine. S-Adenosyl-L-methionine + L-Noradrenaline <=> S-Adenosyl-L-homocysteine + L-Normetanephrine (R02534, EC 2.1.1.6). Catalysed by catechol O-methyltransferase: 128060034, COMT.
- L-Normetanephrine <=> 3-Methoxy-4-hydroxyphenylglycolaldehyde. L-Normetanephrine + H2O + Oxygen <=> 3-Methoxy-4-hydroxyphenylglycolaldehyde + Ammonia + Hydrogen peroxide (R04893, EC 1.4.3.4). Catalysed by monoamine oxidase: MAOB, MAOA.
- L-Glutamate 5-semialdehyde <=> L-Glutamate. L-Glutamate 5-semialdehyde + NAD+ + H2O <=> L-Glutamate + NADH + H+ (R00245, EC 1.2.1.88). Catalysed by 1-pyrroline-5-carboxylate dehydrogenase: ALDH4A1.
- 3'-Phosphoadenylyl sulfate <=> Adenylyl sulfate. 3'-Phosphoadenylyl sulfate + H2O <=> Adenylyl sulfate + Orthophosphate (R00508, EC 3.1.3.7). Catalysed by 3'(2'), 5'-bisphosphate nucleotidase: BPNT1 (128061538); Golgi-resident PAP phosphatase: BPNT2 (128059153).
- D-Galactose <=> Galactitol. D-Galactose + NADH + H+ <=> Galactitol + NAD+ (R01093, EC 1.1.1.21). Catalysed by aldehyde reductase: 128046310, 128046457.
- D-Galactose <=> Galactitol. D-Galactose + NADPH + H+ <=> Galactitol + NADP+ (R01095, EC 1.1.1.21). Catalysed by aldehyde reductase: 128046310, 128046457.
- UDP-alpha-D-galactose <=> Lactose. UDP-alpha-D-galactose + D-Glucose <=> UDP + Lactose (R00503, EC 2.4.1.22). Catalysed by alpha-lactalbumin: LALBA (128048695); beta-1,4-galactosyltransferase 1: B4GALT1; beta-1,4-galactosyltransferase 2: B4GALT2.
- Lactose <=> alpha-D-Glucose + D-Galactose. Lactose + H2O <=> alpha-D-Glucose + D-Galactose (R01678, EC 3.2.1.108, 3.2.1.23). Catalysed by lactase-phlorizin hydrolase: LCT (128043741); beta-galactosidase: GLB1.
- Raffinose <=> Sucrose. Raffinose + H2O <=> D-Galactose + Sucrose (R01103, EC 3.2.1.22). Catalysed by alpha-galactosidase: GLA (128069988).
- Melibiose <=> D-Glucose. Melibiose + H2O <=> D-Galactose + D-Glucose (R01101, EC 3.2.1.22). Catalysed by alpha-galactosidase: GLA.
- D-Gal alpha 1->6D-Gal alpha 1->6D-Glucose <=> D-Galactose. D-Gal alpha 1->6D-Gal alpha 1->6D-Glucose + H2O <=> D-Galactose + Melibiose (R05549, EC 3.2.1.22). Catalysed by alpha-galactosidase: GLA.
- Raffinose <=> Stachyose. Stachyose + H2O <=> Raffinose + D-Galactose (R03634, EC 3.2.1.22). Catalysed by alpha-galactosidase: GLA.
- 1-Alkyl-2-acylglycerol <=> 1-Alkyl-2-acylglycerophosphoethanolamine. CDP-ethanolamine + 1-Alkyl-2-acylglycerol <=> CMP + 1-Alkyl-2-acylglycerophosphoethanolamine (R06364, EC 2.7.8.1). Catalysed by ethanolaminephosphotransferase: SELENOI; choline/ethanolamine phosphotransferase: CEPT1.
- sn-Glycerol 3-phosphate <=> Glycerone phosphate. sn-Glycerol 3-phosphate + NAD+ <=> Glycerone phosphate + NADH + H+ (R00842, EC 1.1.1.8). Catalysed by glycerol-3-phosphate dehydrogenase (NAD+): GPD1 (128047391), 128053504, GPD1L (128065593).
- sn-Glycerol 3-phosphate <=> Glycerol. ATP + Glycerol <=> ADP + sn-Glycerol 3-phosphate (R00847, EC 2.7.1.30). Catalysed by glycerol kinase: 128043429, GK2 (128049914), GK (128069738).
- sn-Glycerol 3-phosphate <=> Glycerone phosphate. sn-Glycerol 3-phosphate + FAD <=> Glycerone phosphate + FADH2 (R00848, EC 1.1.5.3). Catalysed by glycerol-3-phosphate dehydrogenase: GPD2 (128068732).
- Acylglycerone phosphate <=> O-Alkylglycerone phosphate. Acylglycerone phosphate + Long-chain alcohol <=> O-Alkylglycerone phosphate + Long-chain acid anion (R04311, EC 2.5.1.26). Catalysed by alkyldihydroxyacetonephosphate synthase: AGPS (128070502).
- 1-Alkyl-2-acetyl-sn-glycerol <=> 2-Acetyl-1-alkyl-sn-glycero-3-phosphocholine. CDP-choline + 1-Alkyl-2-acetyl-sn-glycerol <=> CMP + 2-Acetyl-1-alkyl-sn-glycero-3-phosphocholine (R04321, EC 2.7.8.2). Catalysed by diacylglycerol cholinephosphotransferase: CHPT1; choline/ethanolamine phosphotransferase: CEPT1.
- 2-Acetyl-1-alkyl-sn-glycero-3-phosphocholine <=> 1-Organyl-2-lyso-sn-glycero-3-phosphocholine. Acetyl-CoA + 1-Organyl-2-lyso-sn-glycero-3-phosphocholine <=> CoA + 2-Acetyl-1-alkyl-sn-glycero-3-phosphocholine (R03437, EC 2.3.1.67). Catalysed by lysophosphatidylcholine acyltransferase / lyso-PAF acetyltransferase: 128045725, LPCAT2 (128063505), LPCAT1 (128066102); lysophospholipid acyltransferase: LPCAT4 (128054198).
- 1-Organyl-2-lyso-sn-glycero-3-phosphocholine <=> 1-Radyl-2-acyl-sn-glycero-3-phosphocholine. Acyl-CoA + 1-Organyl-2-lyso-sn-glycero-3-phosphocholine <=> CoA + 1-Radyl-2-acyl-sn-glycero-3-phosphocholine (R03438, EC 2.3.1.23). Catalysed by lysophosphatidylcholine acyltransferase / lyso-PAF acetyltransferase: 128045725, LPCAT2, LPCAT1.
- 1-Organyl-2-lyso-sn-glycero-3-phosphocholine <=> 1-Radyl-2-acyl-sn-glycero-3-phosphocholine. 1-Radyl-2-acyl-sn-glycero-3-phosphocholine + H2O <=> 1-Organyl-2-lyso-sn-glycero-3-phosphocholine + Carboxylate (R07387, EC 3.1.1.4). Catalysed by secretory phospholipase A2: 128043576, PLA2G2D, PLA2G5, PLA2G2F, PLA2G2E, 128043915, PLA2G12B, PLA2G12A, PLA2G3, PLA2G1B, PLA2G2C, 128064803, 128064814, 128064819; phospholipase B1, membrane-associated: PLB1; cytosolic phospholipase A2: PLA2G4D, PLA2G4E, PLA2G4F, PLA2G4B, PLA2G4A; calcium-independent phospholipase A2: PLA2G6; HRAS-like suppressor 3: 128068578, 128068580, 128068581, 128068582, 128068774, 128068776, 128068777, 128068778.
- 2-Acetyl-1-alkyl-sn-glycero-3-phosphocholine <=> 1-Organyl-2-lyso-sn-glycero-3-phosphocholine. 2-Acetyl-1-alkyl-sn-glycero-3-phosphocholine + H2O <=> 1-Organyl-2-lyso-sn-glycero-3-phosphocholine + Acetate (R04452, EC 3.1.1.47). Catalysed by platelet-activating factor acetylhydrolase: PLA2G7 (128056324), PAFAH2 (128071486); platelet-activating factor acetylhydrolase IB subunit alpha: PAFAH1B1 (128064714); platelet-activating factor acetylhydrolase IB subunit beta/gamma: PAFAH1B2 (128060056), PAFAH1B3 (128063172).
- 1,2-Diacyl-sn-glycerol <=> Phosphatidate. ATP + 1,2-Diacyl-sn-glycerol <=> ADP + Phosphatidate (R02240, EC 2.7.1.107). Catalysed by diacylglycerol kinase (ATP): DGKD (128045735), 128045736, DGKB (128046374), DGKI (128046419), DGKA (128047375), DGKQ (128049657), DGKH (128057659), DGKZ (128060328), DGKE (128065643), DGKG (128065826), DGKK (128069568).
- N-Acetyl-D-glucosamine 6-phosphate <=> D-Glucosamine 6-phosphate. N-Acetyl-D-glucosamine 6-phosphate + H2O <=> D-Glucosamine 6-phosphate + Acetate (R02059, EC 3.5.1.25). Catalysed by N-acetylglucosamine-6-phosphate deacetylase: AMDHD2 (128069548).
- cis-4-Hydroxy-D-proline <=> 1-Pyrroline-4-hydroxy-2-carboxylate. cis-4-Hydroxy-D-proline + Oxygen <=> 1-Pyrroline-4-hydroxy-2-carboxylate + Hydrogen peroxide (R04221, EC 1.4.3.3). Catalysed by D-amino-acid oxidase: DAO.
- 3-(Methylthio)propanoate <=> 1,2-Dihydroxy-5-(methylthio)pent-1-en-3-one. 1,2-Dihydroxy-5-(methylthio)pent-1-en-3-one + Oxygen <=> 3-(Methylthio)propanoate + Formate + CO (R07363, EC 1.13.11.53). Catalysed by 1,2-dihydroxy-3-keto-5-methylthiopentene dioxygenase: ADI1.
- Ethylene oxide <=> Ethylene glycol. Ethylene oxide + H2O <=> Ethylene glycol (R05842, EC 3.3.2.10). Catalysed by soluble epoxide hydrolase / lipid-phosphate phosphatase: EPHX2 (128052164).
- Phytic acid <=> 1-Diphosinositol pentakisphosphate. ATP + Phytic acid <=> ADP + 1-Diphosinositol pentakisphosphate (R05799, EC 2.7.4.24). Catalysed by inositol-hexakisphosphate/diphosphoinositol-pentakisphosphate 1-kinase: PPIP5K2 (128050260), PPIP5K1 (128066904).
- 1-Diphosinositol pentakisphosphate <=> 1D-myo-Inositol 1,5-bis(diphosphate) 2,3,4,6-tetrakisphosphate. ATP + 1-Diphosinositol pentakisphosphate <=> ADP + 1D-myo-Inositol 1,5-bis(diphosphate) 2,3,4,6-tetrakisphosphate (R10548, EC 2.7.4.21). Catalysed by inositol-hexakisphosphate 5-kinase: IP6K2 (128044668), IP6K1 (128045487), 128056657.
- Phytic acid <=> 5-PP-InsP5. ATP + Phytic acid <=> ADP + 5-PP-InsP5 (R09087, EC 2.7.4.21). Catalysed by inositol-hexakisphosphate 5-kinase: IP6K2, IP6K1, 128056657.
- 5-PP-InsP5 <=> 1D-myo-Inositol 1,5-bis(diphosphate) 2,3,4,6-tetrakisphosphate. ATP + 5-PP-InsP5 <=> ADP + 1D-myo-Inositol 1,5-bis(diphosphate) 2,3,4,6-tetrakisphosphate (R08964, EC 2.7.4.24). Catalysed by inositol-hexakisphosphate/diphosphoinositol-pentakisphosphate 1-kinase: PPIP5K2, PPIP5K1.
- Calcidiol <=> Secalciferol. Calcidiol + 2 Reduced adrenal ferredoxin + 2 H+ + Oxygen <=> Secalciferol + 2 Oxidized adrenal ferredoxin + H2O (R09516, EC 1.14.15.16). Catalysed by vitamin D3 24-hydroxylase: 128058745.
- Calcitriol <=> Calcitetrol. Calcitriol + 2 Reduced adrenal ferredoxin + 2 H+ + Oxygen <=> Calcitetrol + 2 Oxidized adrenal ferredoxin + H2O (R09515, EC 1.14.15.16). Catalysed by vitamin D3 24-hydroxylase: 128058745.
- 1-Acylglycerol <=> 1-Acyl-sn-glycerol 3-phosphate. ATP + 1-Acylglycerol <=> ADP + 1-Acyl-sn-glycerol 3-phosphate (R02757, EC 2.7.1.94). Catalysed by acylglycerol kinase: AGK (128046638).
- 1-Acylglycerol <=> 1,2-Diacyl-sn-glycerol. Acyl-CoA + 1-Acylglycerol <=> CoA + 1,2-Diacyl-sn-glycerol (R03755, EC 2.3.1.22). Catalysed by 2-acylglycerol O-acyltransferase 3: 128043626; 2-acylglycerol O-acyltransferase 2: 128060671, 128060672, 128060673, 128060674; 2-acylglycerol O-acyltransferase 1: MOGAT1 (128043535).
- 1-Acylglycerol <=> 1,2-Diacyl-sn-glycerol. 2,3-Dehydroacyl-CoA + 1-Acylglycerol <=> CoA + 1,2-Diacyl-sn-glycerol (R03756, EC 2.3.1.22). Catalysed by 2-acylglycerol O-acyltransferase 3: 128043626; 2-acylglycerol O-acyltransferase 2: 128060671, 128060672, 128060673, 128060674; 2-acylglycerol O-acyltransferase 1: MOGAT1.
- Lactosylceramide <=> Globotriaosylceramide. H2O + Globotriaosylceramide <=> D-Galactose + Lactosylceramide (R05961, EC 3.2.1.22). Catalysed by alpha-galactosidase: GLA.
- Globotriaosylceramide <=> Globoside. H2O + Globoside <=> N-Acetyl-D-galactosamine + Globotriaosylceramide (R05963, EC 3.2.1.52). Catalysed by hexosaminidase: HEXA, 128066152, HEXB.
- Globoside <=> Galactosylgloboside. UDP-D-galactose + Globoside <=> UDP + Galactosylgloboside (R05964, EC 2.4.1.-). Catalysed by beta-1,3-galactosyltransferase 5: B3GALT5.
- Galactosylgloboside <=> Monosialylgalactosylgloboside. CMP-N-acetylneuraminate + Galactosylgloboside <=> CMP + Monosialylgalactosylgloboside (R05967, EC 2.4.3.2). Catalysed by beta-galactoside alpha-2,3-sialyltransferase (sialyltransferase 4A): ST3GAL1; beta-galactoside alpha-2,3-sialyltransferase (sialyltransferase 4B): ST3GAL2.
- Monosialylgalactosylgloboside <=> V3(NeuAc)2-Gb5Cer. Monosialylgalactosylgloboside + CMP-N-acetylneuraminate <=> V3(NeuAc)2-Gb5Cer + CMP (R13175, EC 2.4.3.8). Catalysed by alpha-N-acetylneuraminate alpha-2,8-sialyltransferase (sialyltransferase 8A): ST8SIA1.
- Globoside <=> IV4-alpha-Gal-Gb4Cer. UDP-D-galactose + Globoside <=> UDP + IV4-alpha-Gal-Gb4Cer (R11376, EC 2.4.1.228). Catalysed by lactosylceramide 4-alpha-galactosyltransferase: A4GALT.
- IV4-alpha-Gal-Gb4Cer <=> NORint. UDP-N-acetyl-D-galactosamine + IV4-alpha-Gal-Gb4Cer <=> UDP + NORint (R11379, EC 2.4.1.79). Catalysed by galactosylgalactosylglucosylceramide beta-D-acetylgalactosaminyltransferase: B3GALNT1.
- NORint <=> NOR2 antigen. UDP-D-galactose + NORint <=> UDP + NOR2 antigen (R11377, EC 2.4.1.228). Catalysed by lactosylceramide 4-alpha-galactosyltransferase: A4GALT.
- Lactosylceramide <=> iGb3-Cer. UDP-D-galactose + Lactosylceramide <=> UDP + iGb3-Cer (R11320, EC 2.4.1.87). Catalysed by alpha-1,3-galactosyltransferase 2: A3GALT2 (128043315).
- GM3 <=> GM2. UDP-N-acetyl-D-galactosamine + GM3 <=> UDP + GM2 (R05939, EC 2.4.1.92). Catalysed by (N-Acetylneuraminyl)-galactosylglucosylceramide N-acetylgalactosaminyltransferase: B4GALNT1 (128047491).
- GM2 <=> GM1. UDP-D-galactose + GM2 <=> UDP + GM1 (R05941, EC 2.4.1.62). Catalysed by ganglioside galactosyltransferase: B3GALT4 (128055539).
- GM1 <=> GD1a. CMP-N-acetylneuraminate + GM1 <=> CMP + GD1a (R05942, EC 2.4.3.2). Catalysed by beta-galactoside alpha-2,3-sialyltransferase (sialyltransferase 4A): ST3GAL1; beta-galactoside alpha-2,3-sialyltransferase (sialyltransferase 4B): ST3GAL2.
- GD1a <=> GT1a. CMP-N-acetylneuraminate + GD1a <=> CMP + GT1a (R05943, EC 2.4.3.-). Catalysed by alpha-N-acetyl-neuraminate alpha-2,8-sialyltransferase (sialyltransferase 8E): ST8SIA5.
- GM2 <=> GM1. GM1 + H2O <=> GM2 + D-Galactose (R06010, EC 3.2.1.23). Catalysed by beta-galactosidase: GLB1.
- GM3 <=> GM2. GM2 + H2O <=> GM3 + N-Acetyl-D-galactosamine (R06004, EC 3.2.1.52). Catalysed by hexosaminidase: HEXA, 128066152, HEXB.
- GD3 <=> GD2. UDP-N-acetyl-D-galactosamine + GD3 <=> UDP + GD2 (R05946, EC 2.4.1.92). Catalysed by (N-Acetylneuraminyl)-galactosylglucosylceramide N-acetylgalactosaminyltransferase: B4GALNT1.
- GD2 <=> GD1b. UDP-D-galactose + GD2 <=> UDP + GD1b (R05948, EC 2.4.1.62). Catalysed by ganglioside galactosyltransferase: B3GALT4.
- GD1b <=> GT1b. CMP-N-acetylneuraminate + GD1b <=> CMP + GT1b (R05949, EC 2.4.3.2). Catalysed by beta-galactoside alpha-2,3-sialyltransferase (sialyltransferase 4A): ST3GAL1; beta-galactoside alpha-2,3-sialyltransferase (sialyltransferase 4B): ST3GAL2.
- GT1b <=> GQ1b. CMP-N-acetylneuraminate + GT1b <=> CMP + GQ1b (R05950, EC 2.4.99.-). Catalysed by alpha-N-acetyl-neuraminate alpha-2,8-sialyltransferase (sialyltransferase 8E): ST8SIA5.
- GT3 <=> GT2. UDP-N-acetyl-D-galactosamine + GT3 <=> UDP + GT2 (R05952, EC 2.4.1.92). Catalysed by (N-Acetylneuraminyl)-galactosylglucosylceramide N-acetylgalactosaminyltransferase: B4GALNT1.
- GT2 <=> GT1c. UDP-D-galactose + GT2 <=> UDP + GT1c (R05953, EC 2.4.1.62). Catalysed by ganglioside galactosyltransferase: B3GALT4.
- Choline phosphate <=> Choline. Choline phosphate + H2O <=> Choline + Orthophosphate (R06871, EC 3.1.3.75). Catalysed by phosphoethanolamine/phosphocholine phosphatase: PHOSPHO1 (128065050).
- Phosphatidylethanolamine <=> Phosphatidate. Phosphatidylethanolamine + H2O <=> Ethanolamine + Phosphatidate (R02051, EC 3.1.4.4). Catalysed by phospholipase D1/2: PLD1, PLD2; phospholipase D3/4: PLD3, PLD4.
- Phosphatidylethanolamine <=> Phosphatidylserine. Phosphatidylethanolamine + L-Serine <=> Phosphatidylserine + Ethanolamine (R07376, EC 2.7.8.29). Catalysed by phosphatidylserine synthase 2: PTDSS2 (128068625).
- CDP-diacylglycerol <=> Phosphatidylglycerophosphate. CDP-diacylglycerol + sn-Glycerol 3-phosphate <=> CMP + Phosphatidylglycerophosphate (R01801, EC 2.7.8.5). Catalysed by CDP-diacylglycerol---glycerol-3-phosphate 3-phosphatidyltransferase: PGS1 (128065187).
- CDP-diacylglycerol + Phosphatidylglycerol <=> Cardiolipin. Phosphatidylglycerol + CDP-diacylglycerol <=> Cardiolipin + CMP (R02030, EC 2.7.8.41). Catalysed by cardiolipin synthase (CMP-forming): CRLS1 (128058466).
- D-Glucose 6-phosphate <=> D-Glucose. ATP + D-Glucose <=> ADP + D-Glucose 6-phosphate (R00299, EC 2.7.1.1, 2.7.1.2). Catalysed by hexokinase: HKDC1, HK1, HK3, HK2; glucokinase: GCK.
- D-Glucose 6-phosphate <=> D-Glucose. D-Glucose 6-phosphate + H2O <=> D-Glucose + Orthophosphate (R00303, EC 3.1.3.9). Catalysed by glucose-6-phosphatase: G6PC2, G6PC3, G6PC1.
- D-Glucose 6-phosphate <=> D-Fructose 6-phosphate (R00771, EC 5.3.1.9). Catalysed by glucose-6-phosphate isomerase: GPI.
- D-Glucose 6-phosphate <=> 1D-myo-Inositol 3-phosphate (R07324, EC 5.5.1.4). Catalysed by myo-inositol-1-phosphate synthase: ISYNA1 (128051382).
- D-Ornithine <=> 5-Amino-2-oxopentanoic acid. D-Ornithine + H2O + Oxygen <=> 5-Amino-2-oxopentanoic acid + Ammonia + Hydrogen peroxide (R02457, EC 1.4.3.3). Catalysed by D-amino-acid oxidase: DAO.
- Lactosylceramide <=> Glucosylceramide. Lactosylceramide + H2O <=> Glucosylceramide + D-Galactose (R03355, EC 3.2.1.23). Catalysed by beta-galactosidase: GLB1.
- Lactosylceramide <=> GA2. UDP-N-acetyl-D-galactosamine + Lactosylceramide <=> UDP + GA2 (R05938, EC 2.4.1.92). Catalysed by (N-Acetylneuraminyl)-galactosylglucosylceramide N-acetylgalactosaminyltransferase: B4GALNT1.
- GA2 <=> Asialo-GM1. UDP-D-galactose + GA2 <=> UDP + Asialo-GM1 (R05956, EC 2.4.1.62). Catalysed by ganglioside galactosyltransferase: B3GALT4.
- Asialo-GM1 <=> GM1b. CMP-N-acetylneuraminate + Asialo-GM1 <=> CMP + GM1b (R05957, EC 2.4.3.2). Catalysed by beta-galactoside alpha-2,3-sialyltransferase (sialyltransferase 4A): ST3GAL1; beta-galactoside alpha-2,3-sialyltransferase (sialyltransferase 4B): ST3GAL2.
- GM1b <=> GD1c. CMP-N-acetylneuraminate + GM1b <=> CMP + GD1c (R05958). Catalysed by alpha-N-acetyl-neuraminate alpha-2,8-sialyltransferase (sialyltransferase 8E): ST8SIA5.
- Lactosylceramide <=> Lactosylceramide sulfate. 3'-Phosphoadenylyl sulfate + Lactosylceramide <=> Adenosine 3',5'-bisphosphate + Lactosylceramide sulfate (R12960, EC 2.8.2.11). Catalysed by galactosylceramide sulfotransferase: GAL3ST1.
- Lactosylceramide sulfate <=> Gangliotriaosylceramide-II3 sulfate. UDP-N-acetyl-D-galactosamine + Lactosylceramide sulfate <=> UDP + Gangliotriaosylceramide-II3 sulfate (R12962, EC 2.4.1.92). Catalysed by (N-Acetylneuraminyl)-galactosylglucosylceramide N-acetylgalactosaminyltransferase: B4GALNT1.
- Lactosylceramide sulfate <=> Gangliotriaosylceramide-II3 sulfate. Gangliotriaosylceramide-II3 sulfate + H2O <=> Lactosylceramide sulfate + N-Acetyl-D-galactosamine (R12963, EC 3.2.1.52). Catalysed by hexosaminidase: HEXA, 128066152, HEXB.
- Lactosylceramide <=> Lactosylceramide sulfate. Lactosylceramide sulfate + H2O <=> Lactosylceramide + Sulfate (R12961, EC 3.1.6.8). Catalysed by arylsulfatase A: ARSA.
- Glutathione <=> Cys-Gly. Glutathione + H2O <=> Cys-Gly + L-Glutamate (R00494, EC 3.4.19.13). Catalysed by gamma-glutamyltranspeptidase / glutathione hydrolase: GGT7 (128058585), GGT6 (128065517); gamma-glutamyltranspeptidase / glutathione hydrolase / leukotriene-C4 hydrolase: GGT5 (128062169), 128062391.
- Cys-Gly <=> Glycine + L-Cysteine. Cys-Gly + H2O <=> L-Cysteine + Glycine (R00899, EC 3.4.11.1, 3.4.11.2). Catalysed by aminopeptidase N: ANPEP (128066621); cytosol aminopeptidase: LAP3 (128049664).
- Glutathione <=> (5-L-Glutamyl)-L-amino acid. Glutathione + L-Amino acid <=> Cys-Gly + (5-L-Glutamyl)-L-amino acid (R01262, EC 2.3.2.2). Catalysed by gamma-glutamyltranspeptidase / glutathione hydrolase: GGT7, GGT6; gamma-glutamyltranspeptidase / glutathione hydrolase / leukotriene-C4 hydrolase: GGT5, 128062391.
- (5-L-Glutamyl)-L-amino acid <=> 5-Oxoproline. (5-L-Glutamyl)-L-amino acid <=> 5-Oxoproline + L-Amino acid (R03749, EC 4.3.2.9). Catalysed by gamma-glutamylcyclotransferase: GGCT.
- Glutathione <=> R-S-Glutathione. RX + Glutathione <=> Halide + R-S-Glutathione (R03522, EC 2.5.1.18). Catalysed by glutathione S-transferase: GSTM3 (128044340), 128044341, 128044343, 128044344, 128044345, MGST3 (128045034), MGST1 (128048004), 128054517, 128055399, 128055400, 128056191, 128056367, 128056368, 128062145, MGST2 (128062277), 128062350, 128062367, 128062415, 128067834, 128067836, GSTO2 (128067880); prostaglandin-H2 D-isomerase / glutathione transferase: HPGDS (128050041); glutathione S-transferase kappa 1: GSTK1 (128046687); glutathione S-transferase P: 128068782, GSTP1 (128068894); glutathione transferase: LANCL1 (128066882).
- R-S-Glutathione <=> R-S-Cysteinylglycine. R-S-Glutathione + H2O <=> R-S-Cysteinylglycine + L-Glutamate (R03916, EC 2.3.2.2). Catalysed by gamma-glutamyltranspeptidase / glutathione hydrolase: GGT7, GGT6; gamma-glutamyltranspeptidase / glutathione hydrolase / leukotriene-C4 hydrolase: GGT5, 128062391.
- R-S-Cysteinylglycine <=> S-Substituted L-cysteine. R-S-Cysteinylglycine + H2O <=> S-Substituted L-cysteine + Glycine (R04951, EC 3.4.11.1, 3.4.11.2). Catalysed by aminopeptidase N: ANPEP; cytosol aminopeptidase: LAP3.
- S-Substituted L-cysteine <=> S-Substituted N-acetyl-L-cysteine. Acetyl-CoA + S-Substituted L-cysteine <=> CoA + S-Substituted N-acetyl-L-cysteine (R04950, EC 2.3.1.80). Catalysed by N-acetyltransferase 8: NAT8 (128056835).
- Glutathione disulfide <=> Glutathione. 2 Glutathione + NADP+ <=> Glutathione disulfide + NADPH + H+ (R00115, EC 1.8.1.7). Catalysed by glutathione reductase (NADPH): GSR (128068275).
- Glutathione <=> 5-Oxoproline + Cys-Gly. Glutathione <=> Cys-Gly + 5-Oxoproline (R11861, EC 4.3.2.7). Catalysed by glutathione-specific gamma-glutamylcyclotransferase: CHAC1 (128054337), CHAC2 (128055124).
- Glutathione disulfide <=> Glutathione. Hydrogen peroxide + 2 Glutathione <=> Glutathione disulfide + 2 H2O (R00274, EC 1.11.1.9). Catalysed by glutathione peroxidase: GPX7 (128045333), GPX1 (128047603), GPX3 (128050389), GPX2 (128054388), GPX6 (128055469), 128055470, GPX8 (128065954).
- Glutathione disulfide <=> Glutathione. Insulin + 2 Glutathione <=> Reduced insulin + Glutathione disulfide (R02824, EC 1.8.4.2). Catalysed by protein-disulfide reductase (glutathione): TXNDC12 (128044844).
- Glutathione disulfide <=> Glutathione. Lipid hydroperoxide + 2 Glutathione <=> Lipid + Glutathione disulfide + 2 H2O (R03167, EC 1.11.1.12). Catalysed by phospholipid-hydroperoxide glutathione peroxidase: GPX4 (128051158).
- Glutathione disulfide <=> Glutathione. Protein dithiol + Glutathione disulfide <=> Protein disulfide + 2 Glutathione (R03915, EC 1.8.4.2). Catalysed by protein-disulfide reductase (glutathione): TXNDC12.
- Glutathione disulfide <=> Glutathione. 2 Glutathione + ROOH <=> Glutathione disulfide + H2O + ROH (R12578, EC 1.11.1.27). Catalysed by peroxiredoxin 6: PRDX6.
- Lc4Cer <=> 3'-isoLM1. CMP-N-acetylneuraminate + Lc4Cer <=> CMP + 3'-isoLM1 (R06153, EC 2.4.3.6). Catalysed by N-acetyllactosaminide alpha-2,3-sialyltransferase (sialyltransferase 6): ST3GAL3 (128044418); beta-galactoside alpha-2,3-sialyltransferase (sialyltransferase 4C): ST3GAL4 (128068870).
- Lc4Cer <=> IV2Fuc-Lc4Cer. GDP-L-fucose + Lc4Cer <=> GDP + IV2Fuc-Lc4Cer (R06156, EC 2.4.1.69). Catalysed by galactoside 2-L-fucosyltransferase 1/2: 128063786, FUT1 (128063792), 128063999.
- IV2Fuc-Lc4Cer <=> Type IB glycolipid. UDP-D-galactose + IV2Fuc-Lc4Cer <=> UDP + Type IB glycolipid (R06168, EC 2.4.1.37). Catalysed by histo-blood group ABO system transferase: ABO (128055760).
- Lc4Cer <=> (Gal)3 (Glc)1 (GlcNAc)1 (Cer)1. UDP-D-galactose + Lc4Cer <=> UDP + G00038 (R06169, EC 2.4.1.87). Catalysed by N-acetyllactosaminide 3-alpha-galactosyltransferase: GGTA1 (128055902).
- (Gal)3 (Glc)1 (GlcNAc)1 (Cer)1 <=> Type IB glycolipid. GDP-L-fucose + G00038 <=> GDP + Type IB glycolipid (R06170, EC 2.4.1.69). Catalysed by galactoside 2-L-fucosyltransferase 1/2: 128063786, FUT1, 128063999.
- Paragloboside <=> nLc5Cer. UDP-N-acetyl-D-glucosamine + Paragloboside <=> UDP + nLc5Cer (R05975, EC 2.4.1.149). Catalysed by N-acetyllactosaminide beta-1,3-N-acetylglucosaminyltransferase: B3GNT2 (128056231), 128066924; beta-1,3-N-acetylglucosaminyltransferase 3: B3GNT3 (128051590); beta-1,3-N-acetylglucosaminyltransferase 4: B3GNT4 (128062602).
- nLc5Cer <=> nLc6Cer. UDP-D-galactose + nLc5Cer <=> UDP + nLc6Cer (R06033, EC 2.4.1.-). Catalysed by beta-1,4-galactosyltransferase 1: B4GALT1; beta-1,4-galactosyltransferase 3: B4GALT3; beta-1,4-galactosyltransferase 4: B4GALT4.
- nLc6Cer <=> (Gal)3 (Glc)1 (GlcNAc)3 (Cer)1. UDP-N-acetyl-D-glucosamine + nLc6Cer <=> UDP + G00077 (R06189, EC 2.4.1.150). Catalysed by N-acetyllactosaminide beta-1,6-N-acetylglucosaminyltransferase: 128055247, 128055248.
- Paragloboside <=> IV3Gala-nLc4-Cer. UDP-D-galactose + Paragloboside <=> UDP + IV3Gala-nLc4-Cer (R05978, EC 2.4.1.87). Catalysed by N-acetyllactosaminide 3-alpha-galactosyltransferase: GGTA1.
- IV3Gala-nLc4-Cer <=> Type II B antigen. GDP-L-fucose + IV3Gala-nLc4-Cer <=> GDP + Type II B antigen (R06027, EC 2.4.1.-). Catalysed by galactoside 2-L-fucosyltransferase 1/2: 128063786, FUT1, 128063999.
- Paragloboside <=> IV2Fuc-nLc4Cer. GDP-L-fucose + Paragloboside <=> GDP + IV2Fuc-nLc4Cer (R06024, EC 2.4.1.69). Catalysed by galactoside 2-L-fucosyltransferase 1/2: 128063786, FUT1, 128063999.
- IV2Fuc-nLc4Cer <=> Type II B antigen. UDP-D-galactose + IV2Fuc-nLc4Cer <=> UDP + Type II B antigen (R06029, EC 2.4.1.37). Catalysed by histo-blood group ABO system transferase: ABO.
- IV2Fuc-nLc4Cer <=> III3,IV2Fuc-nLc4Cer. GDP-L-fucose + IV2Fuc-nLc4Cer <=> GDP + III3,IV2Fuc-nLc4Cer (R06095, EC 2.4.1.152, 2.4.1.65, 2.4.1.-). Catalysed by 4-galactosyl-N-acetylglucosaminide 3-alpha-L-fucosyltransferase: FUT9 (128053503); galactoside alpha-1,3-fucosyltransferase 4: FUT4 (128060624); galactoside alpha-1,3-fucosyltransferase 5: 128051431.
- Paragloboside <=> III3Fuc-nLc4Cer. GDP-L-fucose + Paragloboside <=> GDP + III3Fuc-nLc4Cer (R06025, EC 2.4.1.152, 2.4.1.65, 2.4.1.-). Catalysed by 4-galactosyl-N-acetylglucosaminide 3-alpha-L-fucosyltransferase: FUT9; galactoside alpha-1,3-fucosyltransferase 4: FUT4; galactoside alpha-1,3-fucosyltransferase 5: 128051431.
- Paragloboside <=> IV4Gala-nLc4-Cer. UDP-D-galactose + Paragloboside <=> UDP + IV4Gala-nLc4-Cer (R11375, EC 2.4.1.228). Catalysed by lactosylceramide 4-alpha-galactosyltransferase: A4GALT.
- Paragloboside <=> PX2. UDP-N-acetyl-D-galactosamine + Paragloboside <=> UDP + PX2 (R11378, EC 2.4.1.79). Catalysed by galactosylgalactosylglucosylceramide beta-D-acetylgalactosaminyltransferase: B3GALNT1.
- Dolichyl diphosphate <=> Dolichyl phosphate. Dolichyl diphosphate + H2O <=> Dolichyl phosphate + Orthophosphate (R01004, EC 3.6.1.43). Catalysed by dolichyldiphosphatase: DOLPP1 (128056096).
- Peptide <=> L-Proline. Peptide + H2O <=> L-Proline + Peptide (R00135, EC 3.4.11.5). Catalysed by cytosol aminopeptidase: LAP3.
- Pyridoxal <=> Pyridoxal phosphate. Pyridoxal phosphate + H2O <=> Pyridoxal + Orthophosphate (R00173, EC 3.1.3.74). Catalysed by pyridoxal phosphatase: PDXP; pyridoxal phosphate phosphatase PHOSPHO2: PHOSPHO2.
- P1,P3-Bis(5'-adenosyl) triphosphate <=> ADP. P1,P3-Bis(5'-adenosyl) triphosphate + H2O <=> ADP + AMP (R00187, EC 3.6.1.29). Catalysed by bis(5'-adenosyl)-triphosphatase: FHIT (128050893); ectonucleotide pyrophosphatase/phosphodiesterase family member 4: ENPP4 (128056597).
- 4-Hydroxy-2-oxoglutarate <=> Glyoxylate. 4-Hydroxy-2-oxoglutarate <=> Pyruvate + Glyoxylate (R00470, EC 4.1.3.16). Catalysed by 4-hydroxy-2-oxoglutarate aldolase: HOGA1.
- L-Asparagine <=> L-Aspartate. L-Asparagine + H2O <=> L-Aspartate + Ammonia (R00485, EC 3.5.1.1). Catalysed by L-asparaginase / beta-aspartyl-peptidase: ASRGL1 (128069194).
- L-Asparagine <=> L-Aspartate. ATP + L-Aspartate + L-Glutamine + H2O <=> AMP + Diphosphate + L-Asparagine + L-Glutamate (R00578, EC 6.3.5.4). Catalysed by asparagine synthase (glutamine-hydrolysing): ASNS (128046557).
- ITP <=> IDP. ITP + H2O <=> IDP + Orthophosphate (R00719, EC 3.6.1.5). Catalysed by apyrase: ENTPD3, ENTPD8, ENTPD1.
- IDP <=> IMP. IDP + H2O <=> IMP + Orthophosphate (R00961, EC 3.6.1.5, 3.6.1.6, 3.6.1.64). Catalysed by apyrase: ENTPD3, ENTPD8, ENTPD1; ectonucleoside triphosphate diphosphohydrolase 5/6: ENTPD5, ENTPD6; soluble calcium-activated nucleotidase 1: CANT1; ectonucleoside triphosphate diphosphohydrolase 4: ENTPD4; U8 snoRNA-decapping enzyme: NUDT16 (128057587).
- ITP <=> IMP. ITP + H2O <=> IMP + Diphosphate (R00720, EC 3.6.1.66). Catalysed by XTP/dITP diphosphohydrolase: ITPA.
